1236608.7 (emmamglass/Bacterial_Pathogens_GENRE_Database): Exchange and demand reactions
Organism: Moraxella catarrhalis BBH18
44 reactions.

Boundary reactions, extracellular, both ways: Dethiobiotin; Ca2+; Tetrathionate; ProtoporphyrinogenIX; Na+; Co3+; K+; Mg; Manganese(IV) oxide; CoproporphyrinogenIII; TPP; H+; mql7; H2O; methymenaquinol 7; L-Alanine; L-Arginine; L-Asparagine; L-Aspartate; L-Cysteine; L-Glutamine; L-Glutamate; Glycine; L-Histidine; L-Isoleucine; L-Leucine; L-Lysine; L-Methionine; L-Phenylalanine; L-Proline; L-Serine; L-Threonine; L-Tryptophan; L-Tyrosine; L-Valine; D-Glucose; Co2+; Mn2+; Fe2+; Cl-; Nitrite; O2.
Boundary reactions, cytosol, leaves the system: Biomass.
Boundary reactions, cytosol, both ways: NAD.